# S-Adenosyl-L-Methionine Biosynthesis (SMP0428825)

Organism: Parabacteroides sp. D13
Category: Metabolite Pathway / Metabolic
Propagated by homology from SMP0000857

## Description
S-adenosyl-L-methionine biosynthesis(SAM) is synthesized in the cytosol of the cell from L-methionine and ATP. This reaction is catalyzed by methionine adenosyltransferase. L methione is taken up from the environment through a complex reaction coupled transport and then proceeds too synthesize the s adenosylmethionine through a adenosylmethionine synthase. S-adenosylmethionine then interacts with a hydrogen ion through an adenosylmethionine decarboxylase resulting in a carbon dioxide and a S-adenosyl 3-methioninamine. This compound interacts with a putrescine through a spermidine synthase resulting in a spermidine, a hydrogen ion and a S-methyl-5'-thioadenosine. The latter compound is degraded by interacting with a water molecule through a 5' methylthioadenosine nucleosidase resulting in an adenine and a S-methylthioribose which is then release into the environment